AGORA2 Bacillus cereus ATCC 10987: Aminobenzoate degradation
Organism: Bacillus cereus ATCC 10987
7 reactions and 15 genes.

1. 4 hydroxybenzoate carboxy lyase phenol forming (4HBZCL)
   4-hydroxybenzoate + H+ ⇌ CO2 + Phenol  (cytosol)
   Genes: BCE_RS21180
   MetaNetX MNXR7063

2. Aryl dialkyl phosphate hydrolase (ADAPH)
   Aryl dialkyl phosphate + H2O ⇌ Dialkyl phosphate + H+ + Phenol  (cytosol)
   Genes: BCE_RS07240 or WP_000687378.1

3. 4-Nitrophenyl phosphate phosphohydrolase (4NTPPH2), EC 3.1.3.1, 3.1.3.2, 3.1.3.41
   4-nitrophenyl phosphate(2-) + H2O → H+ + phosphate + 4-Hydroxynitrobenzene, p-Nitrophenol  (cytosol)
   Genes: BCE_RS14650 or BCE_RS21215 or WP_000434852.1 or WP_000714922.1 or WP_000435017.1 or WP_000418909.1 or WP_000454759.1 or WP_000497798.1
   MetaNetX MNXR6332

4. 4-aminobenzoate,NADPH:oxygen oxidoreductase (1-hydroxylating, decarboxylating) (ABZOOR)
   4-Aminobenzoate + 2 H+ + NADPH + O2 → 4-Aminophenol + CO2 + H2O + NADP+  (cytosol)
   Genes: BCE_RS10580 or BCE_RS12635

5. 4-aminobenzoate,NADH:oxygen oxidoreductase (1-hydroxylating, decarboxylating) (ABZOR)
   4-Aminobenzoate + 2 H+ + NADH + O2 → 4-Aminophenol + CO2 + H2O + NAD+  (cytosol)
   Genes: BCE_RS10580 or BCE_RS12635

6. Acylamide aminohydrolase (BZAMAH), EC 3.5.1.4
   Benzamide + H2O → benzoate + Ammonium  (cytosol)
   Genes: BCE_RS19630
   MetaNetX MNXR93869

7. Digallate acylhydrolase (DGLTAH)
   Digallate + H2O ⇌ 2 Gallate + H+  (cytosol)
   Genes: WP_000594860.1

Genes: BCE_RS21180, BCE_RS14650, BCE_RS21215, WP_000434852.1, WP_000714922.1, WP_000435017.1, WP_000418909.1, WP_000454759.1, WP_000497798.1, BCE_RS10580, BCE_RS12635, BCE_RS07240, WP_000687378.1, BCE_RS19630, WP_000594860.1